AGORA2 Ureaplasma urealyticum serovar 12 str ATCC 33696: Reactions with no subsystem
Organism: Ureaplasma urealyticum serovar 12 str ATCC 33696
3 reactions and 8 genes.

1. ATP synthase (four protons for one ATP) (ATPS4), EC 3.6.3.14
   ADP [cytosol] + 4 H+ [extracellular space] + phosphate [cytosol] → ATP [cytosol] + H2O [cytosol] + 3 H+ [cytosol]
   Genes: unknown gene and UUR12_RS00415 and unknown genes and (UUR12_RS00390 or UUR12_RS00395) and (WP_004026251.1 or UUR12_RS00420) and unknown gene and UUR12_RS00400 and UUR12_RS00410

2. flavin reductase (NAD) (FLVRx), EC 1.5.1.36, 1.5.1.41
   H+ + NADH + Riboflavin → NAD+ + Reduced riboflavin  (cytosol)
   Genes: UUR12_RS03175

3. bio1
   0.0079397 10-Formyltetrahydrofolate + 0.0079397 2-Demethylmenaquinone 8 + 0.0079397 5-Methyltetrahydrofolate + 0.0079397 acyl carrier protein + 0.0079397 Adenosylcobalamin + 0.26756 L-alanine + 0.0079397 S-Adenosyl-L-methionine + 0.1934 L-arginine + 0.14833 L-asparagine + 0.14833 L-aspartate + 41.2914 ATP + 0.0079397 calcium(2+) + 0.0079397 Chloride + 0.0085871 cardiolipin (tetraoctadecanoyl, n-C18:0) + 0.0085871 cardiolipin (14-methyl-hexadecanoyl, anteiso-C17) + 0.0085871 cardiolipin (15-methyl-hexadecanoyl, iso-C17) + 0.0079397 CoA + 0.0079397 Co2+ + 0.026124 CTP + 0.0079397 Cu2+ + 0.056954 L-cysteine + 0.019918 dATP + 0.0069619 dCTP + 0.0069619 dGTP + DNA replication + 0.019918 dTTP + 0.0079397 FAD + 0.0079397 Fe2+ + 0.0079397 Fe3+ + 0.261 L-glutamine + 0.261 L-glutamate + 0.40933 Glycine + 0.0079397 Reduced glutathione + 0.042403 GTP + 41.257 H+ + 0.081948 L-histidine + 0.27043 L-isoleucine + 0.0079397 potassium + 0.34746 L-leucine + 0.3237 L-lysine + 0.1135 L-methionine + 0.0079397 magnesium + 0.0079397 Mn2+ + 0.0079397 Menaquinone 8 + 0.0079397 NAD+ + 0.0079397 NADP+ + 0.0085871 phosphatidylethanolamine (dioctadecanoyl, n-C18:0) + 0.0085871 Phosphatidylethanolamine (14-methyl-hexadecanoyl, anteiso-C17) + 0.0085871 Phosphatidylethanolamine (15-methyl-hexadecanoyl, iso-C17) + 0.0085871 Phosphatidylglycerol (dioctadecanoyl, n-C18:0) + 0.0085871 Phosphatidylglycerol (14-methyl-hexadecanoyl, anteiso-C17) + 0.0085871 Phosphatidylglycerol (15-methyl-hexadecanoyl, iso-C17) + 0.17619 L-phenylalanine + 0.0079397 Protoheme + 0.16103 L-proline + Protein biosynthesis + 0.0079397 Putrescine + 0.0079397 Pyridoxal 5-phosphate + 0.0079397 Ubiquinone-8 + 0.0079397 Riboflavin + RNA transcription + 0.21675 L-serine + 0.0079397 Siroheme + 0.0079397 sulfate + 0.0079397 Spermidine + 0.0079397 5,6,7,8-Tetrahydrofolate + 0.0079397 Thiamine diphosphate + 0.18684 L-threonine + 0.054496 L-tryptophan + 0.11104 L-tyrosine + 0.028225 UTP + 0.30772 L-valine + 0.0079397 Zinc → 41.257 ADP + 0.0079397 apoprotein + Produced biomass + 0.0079397 Cobinamide + 0.0079397 5,6-Dimethylbenzimidazole + 45.354 H2O + 41.2491 phosphate + 0.18491 Diphosphate  (cytosol)